Diaphorobacter-nitroreducens (paromita98/RECONSTRUCTION-OF-GENOME-SCALE-METABOLIC-MODEL): naringenin biosynthesis (engineered)
Organism: Diaphorobacter nitroreducens
6 reactions and 3 genes.

1. 4-Coumarate:CoA ligase (AMP-forming) (rxn01182_c0), EC 6.2.1.12
   ATP + CoA + 4-Coumarate → PPi + H+ + AMP + 4-Coumaroyl-CoA  (cytosol)
   KEGG R01616; MetaNetX MNXR94998

2. Caffeate:CoA ligase (AMP-forming) (rxn01427_c0), EC 6.2.1.12
   ATP + CoA + Caffeate → PPi + H+ + AMP + Caffeoyl-CoA  (cytosol)
   KEGG R01943; MetaNetX MNXR96446

3. Ferulate:CoA ligase (AMP-forming) (rxn01571_c0), EC 6.2.1.34
   ATP + CoA + Ferulate → PPi + H+ + AMP + Feruloyl-CoA  (cytosol)
   Genes: NZ_CP016278_1_2143657_2142227 or NZ_CP016278_1_2519788_2518409 or NZ_CP016278_1_3089015_3087606
   KEGG R02194; MetaNetX MNXR99582

4. Sinapate:CoA ligase (AMP-forming) (rxn01590_c0), EC 6.2.1.12
   ATP + CoA + Sinapate → PPi + H+ + AMP + Sinapoyl-CoA  (cytosol)
   KEGG R02221; MetaNetX MNXR107386

5. trans-Cinnamate:CoA ligase (AMP-forming) (rxn01613_c0), EC 6.2.1.12
   ATP + CoA + (E)-Cinnamate → PPi + H+ + AMP + Cinnamoyl-CoA  (cytosol)
   KEGG R02255; MetaNetX MNXR107411

6. 4-coumarate:CoA ligase (AMP-forming) (rxn04437_c0), EC 6.2.1.12
   ATP + CoA + 5-Hydroxyferulate → PPi + AMP + 5-Hydroxyferuloyl-CoA  (cytosol)
   KEGG R06583; MetaNetX MNXR110369